De Novo Triacylglycerol Biosynthesis TG(20:2(11Z,14Z)/20:5(5Z,8Z,11Z,14Z,17Z)/20:5(5Z,8Z,11Z,14Z,17Z)) (SMP0034742, PW035644)

Organism: Homo sapiens
Category: Metabolic

Reactions and transport:
1. NADH + Dihydroxyacetone phosphate + Hydrogen Ion => NAD + Glycerol 3-phosphate; catalysed by Glycerol-3-phosphate dehydrogenase [NAD(+)], cytoplasmic (GPD1)
2. Eicosadienoyl-CoA + Glycerol 3-phosphate => Coenzyme A + LPA(20:2(11Z,14Z)/0:0); catalysed by Glycerol-3-phosphate acyltransferase 1, mitochondrial (GPAM)
3. Eicosapentaenoyl-CoA + LPA(20:2(11Z,14Z)/0:0) => Coenzyme A + PA(20:2(11Z,14Z)/20:5(5Z,8Z,11Z,14Z,17Z)); catalysed by 1-acyl-sn-glycerol-3-phosphate acyltransferase alpha (AGPAT1)
4. Water + PA(20:2(11Z,14Z)/20:5(5Z,8Z,11Z,14Z,17Z)) => DG(20:2(11Z,14Z)/20:5(5Z,8Z,11Z,14Z,17Z)/0:0) + Phosphate; catalysed by Phosphatidate phosphatase LPIN1 (LPIN1)
5. Eicosapentaenoyl-CoA + DG(20:2(11Z,14Z)/20:5(5Z,8Z,11Z,14Z,17Z)/0:0) => Coenzyme A + TG(20:2(11Z,14Z)/20:5(5Z,8Z,11Z,14Z,17Z)/20:5(5Z,8Z,11Z,14Z,17Z)); catalysed by Diacylglycerol O-acyltransferase 1 (DGAT1)

Linked pathways:
Glycolysis via Dihydroxyacetone phosphate

Proteins:
Glycerol-3-phosphate acyltransferase 1, mitochondrial (GPAM, Q9HCL2); Glycerol-3-phosphate dehydrogenase [NAD(+)], cytoplasmic (GPD1, P21695); 1-acyl-sn-glycerol-3-phosphate acyltransferase alpha (AGPAT1, Q99943); Diacylglycerol O-acyltransferase 1 (DGAT1, O75907); Phosphatidate phosphatase LPIN1 (LPIN1, Q14693)

Metabolites:
Coenzyme A; DG(20:2(11Z,14Z)/20:5(5Z,8Z,11Z,14Z,17Z)/0:0); Dihydroxyacetone phosphate; Eicosadienoyl-CoA; Eicosapentaenoyl-CoA; Glycerol 3-phosphate; Hydrogen Ion; LPA(20:2(11Z,14Z)/0:0); NAD; NADH; PA(20:2(11Z,14Z)/20:5(5Z,8Z,11Z,14Z,17Z)); Phosphate; TG(20:2(11Z,14Z)/20:5(5Z,8Z,11Z,14Z,17Z)/20:5(5Z,8Z,11Z,14Z,17Z)); Water

Description:
A triglyceride (TG, triacylglycerol, TAG, or triacylglyceride) is an ester derived from glycerol and three fatty acids. Triglycerides are the main constituents of body fat in humans and other animals, as well as vegetable fat. They are also present in the blood to enable the bidirectional transference of adipose fat and blood glucose from the liver, and are a major component of human skin oils. (Wikipedia) De novo biosynthesis of triglycerides is also known as the phosphatidic acid pathway, and it is mainly associated with the liver and adipose tissue. All membrane-localized enzymes are coloured dark green in the image. First, dihydroxyacetone phosphate (or glycerone phosphate) from glycolysis is used by the cytosolic enzyme glycerol-3-phosphate dehydrogenase [NAD(+)] to synthesize sn-glycerol 3-phosphate. Second, the mitochondrial outer membrane enzyme glycerol-3-phosphate acyltransferase esterifies an acyl-group to the sn-1 position of sn-glycerol 3-phosphate to form 1-acyl-sn-glycerol 3-phosphate (lysophosphatidic acid or LPA). The next three steps are localized to the endoplasmic reticulum membrane. The enzyme 1-acyl-sn-glycerol-3-phosphate acyltransferase converts LPA into phosphatidic acid (1,2-diacyl-sn-glycerol 3-phosphate) by esterifying an acyl-group to the sn-2 position of the glycerol backbone. Next, magnesium-dependent phosphatidate phosphatase catalyzes the conversion of phosphatidic acid into diacylglycerol. Last, the enzyme diacylglycerol O-acyltransferase synthesizes triacylglycerol from diacylglycerol and a fatty acyl-CoA.

References:
PMID 18238778, PMID 21873652, PMID 16214399, PMID 8944226, PMID 24549054, PMID 7772607, PMID 14702039, PMID 17974005